# Metabolic pathways - Paenibacillus sp. FSL R7-0331 (part 4 of 7)
KEGG pathway paee01100
Organism: Paenibacillus sp. FSL R7-0331 (Prokaryotes > Bacteria > Bacilli > Paenibacillus)
Genes are placed on KEGG's reference pathway by orthology. The organism may not use every step.

## Pimeloyl-ACP biosynthesis, BioC-BioH pathway, malonyl-ACP => pimeloyl-ACP (module M00572, partly present)
Step 1: Malonyl-[acyl-carrier protein] <=> Malonyl-[acp] methyl ester. Reaction R09543. No gene is listed for this step.
Step 2: Malonyl-[acp] methyl ester <=> 3-Ketoglutaryl-[acp] methyl ester. Malonyl-[acp] methyl ester + Malonyl-[acyl-carrier protein] <=> 3-Ketoglutaryl-[acp] methyl ester + CO2 + Acyl-carrier protein (R10115, EC 2.3.1.179). Catalysed by 3-oxoacyl-[acyl-carrier-protein] synthase II: R70331_13610, R70331_14375, R70331_17595.
Step 3: 3-Ketoglutaryl-[acp] methyl ester <=> 3-Hydroxyglutaryl-[acp] methyl ester. 3-Ketoglutaryl-[acp] methyl ester + NADPH + H+ <=> 3-Hydroxyglutaryl-[acp] methyl ester + NADP+ (R10116, EC 1.1.1.100). Catalysed by 3-oxoacyl-[acyl-carrier protein] reductase: R70331_14365, R70331_18165, R70331_24460, R70331_29545, R70331_30280.
Step 4: 3-Hydroxyglutaryl-[acp] methyl ester <=> Enoylglutaryl-[acp] methyl ester. 3-Hydroxyglutaryl-[acp] methyl ester <=> Enoylglutaryl-[acp] methyl ester + H2O (R10117, EC 4.2.1.59). Catalysed by 3-hydroxyacyl-[acyl-carrier-protein] dehydratase: R70331_29280.
Step 5: Enoylglutaryl-[acp] methyl ester <=> Glutaryl-[acp] methyl ester. Reaction R10118. No gene is listed for this step.
Step 6: Glutaryl-[acp] methyl ester <=> 3-Ketopimeloyl-[acp] methyl ester. Glutaryl-[acp] methyl ester + Malonyl-[acyl-carrier protein] <=> 3-Ketopimeloyl-[acp] methyl ester + CO2 + Acyl-carrier protein (R10119, EC 2.3.1.179). Catalysed by 3-oxoacyl-[acyl-carrier-protein] synthase II: R70331_13610, R70331_14375, R70331_17595.
Step 7: 3-Ketopimeloyl-[acp] methyl ester <=> 3-Hydroxypimeloyl-[acp] methyl ester. 3-Ketopimeloyl-[acp] methyl ester + NADPH + H+ <=> 3-Hydroxypimeloyl-[acp] methyl ester + NADP+ (R10120, EC 1.1.1.100). Catalysed by 3-oxoacyl-[acyl-carrier protein] reductase: R70331_14365, R70331_18165, R70331_24460, R70331_29545, R70331_30280.
Step 8: 3-Hydroxypimeloyl-[acp] methyl ester <=> Enoylpimeloyl-[acp] methyl ester. 3-Hydroxypimeloyl-[acp] methyl ester <=> Enoylpimeloyl-[acp] methyl ester + H2O (R10121, EC 4.2.1.59). Catalysed by 3-hydroxyacyl-[acyl-carrier-protein] dehydratase: R70331_29280.
Step 9: Enoylpimeloyl-[acp] methyl ester <=> Pimeloyl-[acyl-carrier protein] methyl ester. Reaction R10122. No gene is listed for this step.
Step 10: Pimeloyl-[acyl-carrier protein] methyl ester <=> Pimeloyl-[acyl-carrier protein]. Reaction R09725. No gene is listed for this step.

## Cobalamin biosynthesis, aerobic, uroporphyrinogen III => precorrin 2 => cobyrinate a,c-diamide (module M00925, partly present)
Step 1: Uroporphyrinogen III <=> Precorrin 2. Reaction R03194 (R70331_15040, R70331_24760), as in step 1 of module M00924.
Step 2: Precorrin 2 <=> Precorrin 3A. S-Adenosyl-L-methionine + Precorrin 2 <=> S-Adenosyl-L-homocysteine + Precorrin 3A + H+ (R03948, EC 2.1.1.130). Catalysed by precorrin-2/cobalt-factor-2 C20-methyltransferase: R70331_09290.
Step 3: Precorrin 3A <=> Precorrin 3B. Reaction R05217. No gene is listed for this step.
Step 4: Precorrin 3B <=> Precorrin 4. Reaction R05180. No gene is listed for this step.
Step 5: Precorrin 4 <=> Precorrin 5. S-Adenosyl-L-methionine + Precorrin 4 <=> S-Adenosyl-L-homocysteine + Precorrin 5 (R05181, EC 2.1.1.133). Catalysed by precorrin-4/cobalt-precorrin-4 C11-methyltransferase: R70331_09295.
Step 6: Precorrin 5 <=> Precorrin 6X. Reaction R05219. No gene is listed for this step.
Step 7: Precorrin 6X <=> Precorrin 6Y. Reaction R05150. No gene is listed for this step.
Step 8: Precorrin 6Y <=> Precorrin 8X. 2 S-Adenosyl-L-methionine + Precorrin 6Y <=> 2 S-Adenosyl-L-homocysteine + Precorrin 8X + CO2 (R05149, EC 2.1.1.132). Catalysed by precorrin-6B C5,15-methyltransferase / cobalt-precorrin-6B C5,C15-methyltransferase: R70331_09285.
Step 9: Precorrin 8X <=> Hydrogenobyrinate (R05177, EC 5.4.99.61). Catalysed by precorrin-8X/cobalt-precorrin-8 methylmutase: R70331_09275.
Step 10: Hydrogenobyrinate <=> Hydrogenobyrinate a,c diamide. Hydrogenobyrinate + 2 L-Glutamine + 2 ATP + 2 H2O <=> Hydrogenobyrinate a,c diamide + 2 Orthophosphate + 2 L-Glutamate + 2 ADP (R05224, EC 6.3.5.9). Catalysed by cobyrinic acid a,c-diamide synthase: R70331_09305.
Step 11: Hydrogenobyrinate a,c diamide <=> Cob(II)yrinate a,c diamide. Reaction R05227. No gene is listed for this step.

## Methylcitrate cycle (module M00982, partly present)
Step 1: Oxaloacetate + Propanoyl-CoA <=> 2-Methylcitrate. 2-Methylcitrate + CoA <=> Propanoyl-CoA + Oxaloacetate + H2O (R00931, EC 2.3.3.5). Catalysed by 2-methylcitrate synthase: R70331_10255.
Step 2: 2-Methylcitrate <=> 2-Methyl-trans-aconitate. Reaction R11263. No gene is listed for this step.
Step 3: 2-Methyl-trans-aconitate <=> (Z)-But-2-ene-1,2,3-tricarboxylate. Reaction R11264. No gene is listed for this step.
Step 4: (Z)-But-2-ene-1,2,3-tricarboxylate <=> (2S,3R)-3-Hydroxybutane-1,2,3-tricarboxylate. (2S,3R)-3-Hydroxybutane-1,2,3-tricarboxylate <=> (Z)-But-2-ene-1,2,3-tricarboxylate + H2O (R04425, EC 4.2.1.99). Catalysed by aconitate hydratase A / 2-methylisocitrate dehydratase: R70331_02705.
Step 5: (2S,3R)-3-Hydroxybutane-1,2,3-tricarboxylate <=> Succinate. Reaction R00409. No gene is listed for this step.
Step 6: Succinate <=> Fumarate. Reaction R02164 (sdhA, sdhB, R70331_26170), as in step 8 of module M00009.
Step 7: Fumarate <=> (S)-Malate. Reaction R01082 (R70331_10310), as in step 9 of module M00009.
Step 8: (S)-Malate <=> Oxaloacetate. Reaction R00342 (R70331_10265), as in step 10 of module M00009. Alternatively: Reaction R00361 (R70331_30740), as in step 10 of module M00009.

## Menaquinone biosynthesis, futalosine pathway (module M00930, partly present)
Step 1: Chorismate <=> 3-[(1-Carboxyvinyl)oxy]benzoate. Chorismate <=> 3-[(1-Carboxyvinyl)oxy]benzoate + H2O (R10666, EC 4.2.1.151). Catalysed by chorismate dehydratase: R70331_20410.
Step 2: 3-[(1-Carboxyvinyl)oxy]benzoate <=> 6-Amino-6-deoxyfutalosine. S-Adenosyl-L-methionine + 3-[(1-Carboxyvinyl)oxy]benzoate + H2O <=> 6-Amino-6-deoxyfutalosine + L-Methionine + HCO3- (R10667, EC 2.5.1.120). Catalysed by aminodeoxyfutalosine synthase: R70331_26320.
Step 3: 6-Amino-6-deoxyfutalosine <=> Futalosine. Reaction R10695. No gene is listed for this step.
Step 4: Futalosine <=> Dehypoxanthine futalosine. Futalosine + H2O <=> Dehypoxanthine futalosine + Hypoxanthine (R08587, EC 3.2.2.26). Catalysed by futalosine hydrolase: R70331_30025.
Step 5: Dehypoxanthine futalosine <=> Cyclic dehypoxanthine futalosine. Dehypoxanthine futalosine + S-Adenosyl-L-methionine <=> Cyclic dehypoxanthine futalosine + 5'-Deoxyadenosine + L-Methionine (R08588, EC 1.21.98.1). Catalysed by cyclic dehypoxanthinyl futalosine synthase: R70331_09335.
Step 6: Cyclic dehypoxanthine futalosine <=> 1,4-Dihydroxy-6-naphthoate. Cyclic dehypoxanthine futalosine <=> 1,4-Dihydroxy-6-naphthoate + Glycerone (R08589, EC 4.1.99.29). Catalysed by 5,8-dihydroxy-2-naphthoate synthase: R70331_30030.

## Purine degradation, xanthine => urea (module M00546, partly present)
Step 1: Xanthine <=> Urate. Reaction R02103 or R02107. No gene is listed for this step.
Step 2: Urate <=> 5-Hydroxyisourate. Urate + NADH + H+ + Oxygen <=> 5-Hydroxyisourate + NAD+ + H2O (R09514, EC 1.14.13.113). Catalysed by FAD-dependent urate hydroxylase: R70331_10705.
Step 3: 5-Hydroxyisourate <=> 5-Hydroxy-2-oxo-4-ureido-2,5-dihydro-1H-imidazole-5-carboxylate. 5-Hydroxyisourate + H2O <=> 5-Hydroxy-2-oxo-4-ureido-2,5-dihydro-1H-imidazole-5-carboxylate (R06601, EC 3.5.2.17). Catalysed by 5-hydroxyisourate hydrolase: R70331_06630.
Step 4: 5-Hydroxy-2-oxo-4-ureido-2,5-dihydro-1H-imidazole-5-carboxylate <=> (S)-Allantoin. 5-Hydroxy-2-oxo-4-ureido-2,5-dihydro-1H-imidazole-5-carboxylate <=> (S)-Allantoin + CO2 (R06604, EC 4.1.1.97). Catalysed by 2-oxo-4-hydroxy-4-carboxy-5-ureidoimidazoline decarboxylase: R70331_06625.
Step 5: (S)-Allantoin <=> Allantoate. (S)-Allantoin + H2O <=> Allantoate (R02425, EC 3.5.2.5). Catalysed by allantoinase: R70331_06635, R70331_27300.
Step 6: Allantoate <=> Urea. Reaction R02422. No gene is listed for this step.

## Adenine ribonucleotide degradation, AMP => Urate (module M00958, partly present)
Step 1: AMP <=> IMP. Reaction R00181. No gene is listed for this step.
Step 2: IMP <=> Inosine. IMP + H2O <=> Inosine + Orthophosphate (R01126, EC 3.1.3.5). Catalysed by 2',3'-cyclic-nucleotide 2'-phosphodiesterase / 3'-nucleotidase / 5'-nucleotidase: R70331_09345.
Step 3: From the substrate of step 1: AMP <=> Adenosine. AMP + H2O <=> Adenosine + Orthophosphate (R00183, EC 3.1.3.5). Catalysed by 2',3'-cyclic-nucleotide 2'-phosphodiesterase / 3'-nucleotidase / 5'-nucleotidase: R70331_09345.
Step 4: Adenosine <=> Inosine. Adenosine + H2O <=> Inosine + Ammonia (R01560, EC 3.5.4.4). Catalysed by purine-nucleoside/S-methyl-5'-thioadenosine phosphorylase / adenosine deaminase: R70331_23385.
Step 5: Inosine <=> Hypoxanthine. Inosine + Orthophosphate <=> Hypoxanthine + alpha-D-Ribose 1-phosphate (R01863, EC 2.4.2.1). Catalysed by purine-nucleoside phosphorylase: R70331_21095; purine-nucleoside phosphorylase: R70331_16050; purine-nucleoside/S-methyl-5'-thioadenosine phosphorylase / adenosine deaminase: R70331_23385; purine/pyrimidine-nucleoside phosphorylase: R70331_05970.
Step 6: Hypoxanthine <=> Xanthine. Reaction R01768 or R01769. No gene is listed for this step.
Step 7: Xanthine <=> Urate. Reaction R02103 or R02107. No gene is listed for this step.

## CDP-Abe biosynthesis, Glc-1P => CDP-Abe (module M01030, partly present)
Step 1: D-Glucose 1-phosphate <=> CDP-glucose. CTP + D-Glucose 1-phosphate <=> Diphosphate + CDP-glucose (R00956, EC 2.7.7.33). Catalysed by glucose-1-phosphate cytidylyltransferase: R70331_28800.
Step 2: CDP-glucose <=> CDP-4-dehydro-6-deoxy-D-glucose. CDP-glucose <=> CDP-4-dehydro-6-deoxy-D-glucose + H2O (R02426, EC 4.2.1.45). Catalysed by CDP-glucose 4,6-dehydratase: R70331_28795.
Step 3: CDP-4-dehydro-6-deoxy-D-glucose <=> CDP-4-dehydro-3,6-dideoxy-D-glucose. CDP-4-dehydro-3,6-dideoxy-D-glucose + NAD+ + H2O <=> CDP-4-dehydro-6-deoxy-D-glucose + NADH + H+ (R03391, EC 1.17.1.1). Catalysed by CDP-4-dehydro-6-deoxyglucose reductase, E1: R70331_28805. Alternatively: CDP-4-dehydro-3,6-dideoxy-D-glucose + NADP+ + H2O <=> CDP-4-dehydro-6-deoxy-D-glucose + NADPH + H+ (R03392, EC 1.17.1.1). Catalysed by CDP-4-dehydro-6-deoxyglucose reductase, E1: R70331_28805.
Step 4: CDP-4-dehydro-3,6-dideoxy-D-glucose <=> CDP-abequose. Reaction R08711. No gene is listed for this step.

## Phenylalanine biosynthesis, chorismate => phenylpyruvate => phenylalanine (module M00024, partly present)
Step 1: Chorismate <=> Prephenate (R01715, EC 5.4.99.5). Catalysed by chorismate mutase: R70331_20375; chorismate mutase: R70331_24575; 3-deoxy-7-phosphoheptulonate synthase / chorismate mutase: R70331_27780.
Step 2: Prephenate <=> Phenylpyruvate. Prephenate <=> Phenylpyruvate + H2O + CO2 (R01373, EC 4.2.1.51). Catalysed by prephenate dehydratase: R70331_24560.
Step 3: Phenylpyruvate <=> L-Phenylalanine. L-Phenylalanine + 2-Oxoglutarate <=> Phenylpyruvate + L-Glutamate (R00694, EC 2.6.1.9). Catalysed by histidinol-phosphate aminotransferase: R70331_07115, R70331_20340.

## Tyrosine biosynthesis, chorismate => HPP => tyrosine (module M00025, partly present)
Step 1: Chorismate <=> Prephenate. Reaction R01715 (R70331_20375, R70331_24575, R70331_27780), as in step 1 of module M00024.
Step 2: Prephenate <=> 3-(4-Hydroxyphenyl)pyruvate. Prephenate + NAD+ <=> 3-(4-Hydroxyphenyl)pyruvate + CO2 + NADH + H+ (R01728, EC 1.3.1.12). Catalysed by prephenate dehydrogenase: R70331_20335.
Step 3: 3-(4-Hydroxyphenyl)pyruvate <=> L-Tyrosine. L-Tyrosine + 2-Oxoglutarate <=> 3-(4-Hydroxyphenyl)pyruvate + L-Glutamate (R00734, EC 2.6.1.9). Catalysed by histidinol-phosphate aminotransferase: R70331_07115, R70331_20340.

## Methionine degradation (module M00035, partly present)
Step 1: L-Methionine <=> S-Adenosyl-L-methionine. Orthophosphate + Diphosphate + S-Adenosyl-L-methionine <=> ATP + L-Methionine + H2O (R00177, EC 2.5.1.6). Catalysed by S-adenosylmethionine synthetase: R70331_29225.
Step 2: S-Adenosyl-L-methionine <=> S-Adenosyl-L-homocysteine. S-Adenosyl-L-methionine + DNA cytosine <=> S-Adenosyl-L-homocysteine + 5-Methylcytosine in DNA (R04858, EC 2.1.1.37). Catalysed by DNA (cytosine-5)-methyltransferase 1: R70331_03285, R70331_25440.
Step 3: S-Adenosyl-L-homocysteine <=> L-Homocysteine. S-Adenosyl-L-homocysteine + H2O <=> Adenosine + L-Homocysteine (R00192, EC 3.13.2.1). Catalysed by adenosylhomocysteinase: R70331_23495.
Step 4: L-Serine + L-Homocysteine <=> L-Cystathionine. Reaction R01290. No gene is listed for this step.

## Isoleucine biosynthesis, pyruvate => 2-oxobutanoate (module M00535, partly present)
Step 1: Pyruvate <=> (R)-2-Methylmalate. Reaction R07399. No gene is listed for this step.
Step 2: (R)-2-Methylmalate <=> 2-Methylmaleate. (R)-2-Methylmalate <=> 2-Methylmaleate + H2O (R03896, EC 4.2.1.35). Catalysed by 3-isopropylmalate/(R)-2-methylmalate dehydratase large subunit: R70331_20125; 3-isopropylmalate/(R)-2-methylmalate dehydratase small subunit: R70331_20120.
Step 3: 2-Methylmaleate <=> D-erythro-3-Methylmalate. 2-Methylmaleate + H2O <=> D-erythro-3-Methylmalate (R03898, EC 4.2.1.35). Catalysed by 3-isopropylmalate/(R)-2-methylmalate dehydratase large subunit: R70331_20125; 3-isopropylmalate/(R)-2-methylmalate dehydratase small subunit: R70331_20120.
Step 4: D-erythro-3-Methylmalate <=> 2-Oxobutanoate. 2-Oxobutanoate + CO2 + NADH + H+ <=> D-erythro-3-Methylmalate + NAD+ (R00994, EC 1.1.1.85). Catalysed by 3-isopropylmalate dehydrogenase: R70331_06475.

## Assimilatory nitrate reduction, nitrate => ammonia (module M00531, partly present)
Step 1: Nitrate <=> Nitrite. Nitrite + Acceptor + H2O <=> Nitrate + Reduced acceptor (R00798, EC 1.7.99.-). Catalysed by nitrate reductase / nitrite oxidoreductase, alpha subunit: narZ (R70331_15455); nitrate reductase / nitrite oxidoreductase, beta subunit: narH (R70331_15460); nitrate reductase gamma subunit: R70331_15470.
Step 2: Nitrite <=> Ammonia. Ammonia + 3 NAD+ + 2 H2O <=> Nitrite + 3 NADH + 3 H+ (R00787, EC 1.7.1.4). Catalysed by nitrite reductase [NAD(P)H] small subunit: R70331_15030, R70331_21650; nitrite reductase [NAD(P)H] large subunit: R70331_15025, R70331_21655. Alternatively: Ammonia + 3 NADP+ + 2 H2O <=> Nitrite + 3 NADPH + 3 H+ (R00789, EC 1.7.1.4). Catalysed by nitrite reductase [NAD(P)H] small subunit: R70331_15030, R70331_21650; nitrite reductase [NAD(P)H] large subunit: R70331_15025, R70331_21655.

## Betaine degradation, bacteria, betaine => pyruvate (module M00975, partly present)
Step 1: Betaine <=> N,N-Dimethylglycine. Reaction R13016. No gene is listed for this step.
Step 2: N,N-Dimethylglycine <=> Sarcosine. Reaction R01564 or R01565 or R13028. No gene is listed for this step.
Step 3: Sarcosine <=> Glycine. Sarcosine + H2O + Oxygen <=> Glycine + Formaldehyde + Hydrogen peroxide (R00610, EC 1.5.3.1). Catalysed by sarcosine oxidase: R70331_06745.
Step 4: Glycine <=> L-Serine. Reaction R00945 (R70331_29395), as in step 1 of module M00140.
Step 5: L-Serine <=> Pyruvate. L-Serine <=> Pyruvate + Ammonia (R00220, EC 4.3.1.17, 4.3.1.19). Catalysed by L-serine dehydratase: R70331_01930, R70331_01935; threonine dehydratase: R70331_03025.

## UDP-ManNAc3NAcA biosynthesis, UDP-GlcNAc => UDP-ManNAc3NAcA (module M01035, partly present)
Step 1: UDP-N-acetyl-alpha-D-glucosamine <=> UDP-N-acetyl-2-amino-2-deoxy-D-glucuronate. UDP-N-acetyl-alpha-D-glucosamine + 2 NAD+ + H2O <=> UDP-N-acetyl-2-amino-2-deoxy-D-glucuronate + 2 NADH + 2 H+ (R00421, EC 1.1.1.136). Catalysed by UDP-N-acetyl-D-glucosamine dehydrogenase: R70331_24855.
Step 2: UDP-N-acetyl-2-amino-2-deoxy-D-glucuronate <=> UDP-2-acetamido-2-deoxy-alpha-D-ribo-hex-3-uluronate. UDP-N-acetyl-2-amino-2-deoxy-D-glucuronate + NAD+ <=> UDP-2-acetamido-2-deoxy-alpha-D-ribo-hex-3-uluronate + NADH + H+ (R10140, EC 1.1.1.335). Catalysed by UDP-N-acetyl-2-amino-2-deoxyglucuronate dehydrogenase: R70331_24850.
Step 3: UDP-2-acetamido-2-deoxy-alpha-D-ribo-hex-3-uluronate <=> UDP-2-acetamido-3-amino-2,3-dideoxy-alpha-D-glucuronate. UDP-2-acetamido-2-deoxy-alpha-D-ribo-hex-3-uluronate + L-Glutamate <=> UDP-2-acetamido-3-amino-2,3-dideoxy-alpha-D-glucuronate + 2-Oxoglutarate (R10141, EC 2.6.1.98). Catalysed by UDP-2-acetamido-2-deoxy-ribo-hexuluronate aminotransferase: R70331_24835.
Step 4: UDP-2-acetamido-3-amino-2,3-dideoxy-alpha-D-glucuronate <=> UDP-2,3-diacetamido-2,3-dideoxy-alpha-D-glucuronate. Reaction R10100. No gene is listed for this step.
Step 5: UDP-2,3-diacetamido-2,3-dideoxy-alpha-D-glucuronate <=> UDP-2,3-diacetamido-2,3-dideoxy-alpha-D-mannuronate. Reaction R09600. No gene is listed for this step.

## Polyamine biosynthesis, arginine => agmatine => putrescine => spermidine (module M00133, partly present)
Step 1: L-Arginine <=> Agmatine. L-Arginine <=> Agmatine + CO2 (R00566, EC 4.1.1.19). Catalysed by arginine decarboxylase: R70331_12805.
Step 2: Agmatine <=> Putrescine. Reaction R01157. No gene is listed for this step.
Step 3: New starting compound: S-Adenosyl-L-methionine <=> S-Adenosylmethioninamine. Reaction R00178. No gene is listed for this step.
Step 4: S-Adenosylmethioninamine + Putrescine <=> Spermidine. S-Adenosylmethioninamine + Putrescine <=> 5'-Methylthioadenosine + Spermidine (R01920, EC 2.5.1.16). Catalysed by spermidine synthase: R70331_03850.

## Acylglycerol degradation (module M00098, partly present)
Step 1: Triacylglycerol <=> 1,2-Diacyl-sn-glycerol. Triacylglycerol + H2O <=> 1,2-Diacyl-sn-glycerol + Fatty acid (R02250, EC 3.1.1.3). Catalysed by triacylglycerol lipase: R70331_19510.
Step 2: 1,2-Diacyl-sn-glycerol <=> 1-Acylglycerol. 1,2-Diacyl-sn-glycerol + H2O <=> 1-Acylglycerol + Fatty acid (R02687, EC 3.1.1.3). Catalysed by triacylglycerol lipase: R70331_19510.
Step 3: 1-Acylglycerol <=> Glycerol. Reaction R01351. No gene is listed for this step.

## Glycogen degradation, glycogen => glucose-6P (module M00855, partly present)
Step 1: Starch <=> D-Glucose 1-phosphate. Starch + Orthophosphate <=> Amylose + D-Glucose 1-phosphate (R02111, EC 2.4.1.1). Catalysed by glycogen phosphorylase: R70331_02565, R70331_03785; pullulanase: R70331_01475, R70331_09045.
Step 2: D-Glucose 1-phosphate <=> D-Glucose 6-phosphate (R08639, EC 5.4.2.2). Catalysed by phosphoglucomutase: R70331_29275.

## Guanine ribonucleotide degradation, GMP => Urate (module M00959, partly present)
Step 1: GMP <=> Guanosine. GMP + H2O <=> Guanosine + Orthophosphate (R01227, EC 3.1.3.5). Catalysed by 2',3'-cyclic-nucleotide 2'-phosphodiesterase / 3'-nucleotidase / 5'-nucleotidase: R70331_09345.
Step 2: Guanosine <=> Guanine. Guanosine + Orthophosphate <=> Guanine + alpha-D-Ribose 1-phosphate (R02147, EC 2.4.2.1). Catalysed by purine-nucleoside phosphorylase: R70331_21095; purine-nucleoside phosphorylase: R70331_16050; purine-nucleoside/S-methyl-5'-thioadenosine phosphorylase / adenosine deaminase: R70331_23385; purine/pyrimidine-nucleoside phosphorylase: R70331_05970.
Step 3: Guanine <=> Xanthine. Reaction R01676. No gene is listed for this step.
Step 4: Xanthine <=> Urate. Reaction R02103 or R02107. No gene is listed for this step.

## GDP-Man biosynthesis, Fru-6P => GDP-Man (module M01000, partly present)
Step 1: D-Fructose 6-phosphate <=> D-Mannose 6-phosphate. D-Mannose 6-phosphate <=> D-Fructose 6-phosphate (R00772, EC 5.3.1.8). Catalysed by mannose-6-phosphate isomerase: R70331_06325.
Step 2: D-Mannose 6-phosphate <=> D-Mannose 1-phosphate. Reaction R01818. No gene is listed for this step.
Step 3: D-Mannose 1-phosphate <=> GDP-mannose. GTP + D-Mannose 1-phosphate <=> Diphosphate + GDP-mannose (R00885, EC 2.7.7.13). Catalysed by mannose-1-phosphate guanylyltransferase: R70331_04670, R70331_22335, R70331_28825.

## Further reactions
Propenoyl-CoA <=> Propanoyl-CoA. Propanoyl-CoA + NADP+ <=> Propenoyl-CoA + NADPH + H+ (R00919, EC 1.3.1.-). Catalysed by acrylyl-CoA reductase (NADPH): R70331_12340.
trans,trans-Farnesyl diphosphate <=> Presqualene diphosphate. 2 trans,trans-Farnesyl diphosphate <=> Diphosphate + Presqualene diphosphate (R00702, EC 2.5.1.96). Catalysed by 4,4'-diapophytoene synthase: R70331_29475.
Catechol <=> 2-Hydroxymuconate semialdehyde. Catechol + Oxygen <=> 2-Hydroxymuconate semialdehyde (R00816, EC 1.13.11.2). Catalysed by catechol 2,3-dioxygenase: R70331_12600.
2-Hydroxymuconate <=> gamma-Oxalocrotonate (R03966, EC 5.3.2.6). Catalysed by 4-oxalocrotonate tautomerase: R70331_11595.
4-Hydroxy-2-oxopentanoate <=> Pyruvate + Acetaldehyde. Acetaldehyde + Pyruvate <=> 4-Hydroxy-2-oxopentanoate (R00750, EC 4.1.3.39). Catalysed by 4-hydroxy 2-oxovalerate aldolase: R70331_06505, R70331_28775.
Acetaldehyde <=> Acetyl-CoA. Acetaldehyde + CoA + NAD+ <=> Acetyl-CoA + NADH + H+ (R00228, EC 1.2.1.10). Catalysed by acetaldehyde dehydrogenase / alcohol dehydrogenase: R70331_21575; acetaldehyde dehydrogenase: R70331_28780.
4-Methylcatechol <=> 2-Hydroxy-5-methyl-cis,cis-muconic semialdehyde. 4-Methylcatechol + Oxygen <=> 2-Hydroxy-5-methyl-cis,cis-muconic semialdehyde (R05295, EC 1.13.11.2). Catalysed by catechol 2,3-dioxygenase: R70331_12600.
2-Hydroxy-5-methyl-cis,cis-muconate <=> 2-Oxo-5-methyl-cis-muconate (R05389, EC 5.3.2.6). Catalysed by 4-oxalocrotonate tautomerase: R70331_11595.
2-Oxoglutarate + Acetyl-CoA <=> (R)-2-Hydroxybutane-1,2,4-tricarboxylate. Acetyl-CoA + H2O + 2-Oxoglutarate <=> (R)-2-Hydroxybutane-1,2,4-tricarboxylate + CoA (R00271, EC 2.3.3.14). Catalysed by homocitrate synthase NifV: R70331_25210.
2-Oxoglutarate <=> L-Glutamate. L-Glutamate + NADP+ + H2O <=> 2-Oxoglutarate + Ammonia + NADPH + H+ (R00248, EC 1.4.1.13, 1.4.1.4). Catalysed by glutamate dehydrogenase (NADP+): R70331_13780; glutamate synthase (NADPH) large chain: R70331_04810; glutamate synthase (NADPH) small chain: R70331_01490, R70331_17045.
5'-Methylthioadenosine <=> 5-Methylthio-D-ribose. 5'-Methylthioadenosine + H2O <=> Adenine + 5-Methylthio-D-ribose (R01401, EC 3.2.2.9). Catalysed by adenosylhomocysteine nucleosidase: R70331_12895.
5'-Methylthioadenosine <=> S-Methyl-5-thio-D-ribose 1-phosphate. 5'-Methylthioadenosine + Orthophosphate <=> Adenine + S-Methyl-5-thio-D-ribose 1-phosphate (R01402, EC 2.4.2.28). Catalysed by purine-nucleoside/S-methyl-5'-thioadenosine phosphorylase / adenosine deaminase: R70331_23385.
15-cis-Phytoene <=> all-trans-Phytofluene. 15-cis-Phytoene + Acceptor <=> all-trans-Phytofluene + Reduced acceptor (R09692, EC 1.3.99.28, 1.3.99.29, 1.3.99.31). Catalysed by phytoene desaturase: R70331_29480.
all-trans-Phytofluene <=> all-trans-zeta-Carotene. all-trans-Phytofluene + Acceptor <=> all-trans-zeta-Carotene + Reduced acceptor (R04787, EC 1.3.99.28, 1.3.99.29, 1.3.99.31). Catalysed by phytoene desaturase: R70331_29480.
all-trans-zeta-Carotene <=> all-trans-Neurosporene. all-trans-zeta-Carotene + Reduced acceptor + Oxygen <=> all-trans-Neurosporene + 2 H2O + Acceptor (R04798, EC 1.3.99.26, 1.3.99.28, 1.3.99.31). Catalysed by phytoene desaturase: R70331_29480.
all-trans-Neurosporene <=> Lycopene. all-trans-Neurosporene + Reduced acceptor + Oxygen <=> Lycopene + Acceptor + 2 H2O (R04800, EC 1.3.99.26, 1.3.99.31). Catalysed by phytoene desaturase: R70331_29480.
trans-Anhydromevalonate 5-phosphate <=> Isopentenyl phosphate. trans-Anhydromevalonate 5-phosphate <=> Isopentenyl phosphate + CO2 (R12895, EC 4.1.1.126). Catalysed by flavin prenyltransferase: R70331_20415, R70331_27200.
(5S,6S)-6-Amino-5-hydroxycyclohexa-1,3-diene-1-carboxylate <=> (1R,6S)-6-Amino-5-oxocyclohex-2-ene-1-carboxylate (R09707, EC 5.3.3.17). Catalysed by trans-2,3-dihydro-3-hydroxyanthranilate isomerase: R70331_19420.
Dolichyl phosphate D-mannose + [Protein]-L-serine <=> (Man)1 (Ser/Thr)1. Dolichyl phosphate D-mannose + [Protein]-L-serine <=> Dolichyl phosphate + G13027 (R07620, EC 2.4.1.109). Catalysed by dolichyl-phosphate-mannose-protein mannosyltransferase: R70331_02845.
L-2-Aminoadipate <=> 2-Oxoadipate. L-2-Aminoadipate + 2-Oxoglutarate <=> 2-Oxoadipate + L-Glutamate (R01939, EC 2.6.1.39). Catalysed by 2-aminoadipate transaminase: R70331_09470, R70331_23635.
D-Glycerate <=> 2-Phospho-D-glycerate. D-Glycerate + ATP <=> 2-Phospho-D-glycerate + ADP (R08572, EC 2.7.1.165). Catalysed by glycerate 2-kinase: R70331_05565.
2-Phosphoglycolate <=> Glycolate. 2-Phosphoglycolate + H2O <=> Glycolate + Orthophosphate (R01334, EC 3.1.3.18). Catalysed by phosphoglycolate phosphatase: R70331_08960, R70331_10060, R70331_14850, R70331_19355, R70331_27085.
Glyoxylate + L-Glutamate <=> 2-Oxoglutarate + Glycine. Glycine + 2-Oxoglutarate <=> Glyoxylate + L-Glutamate (R00372, EC 2.6.1.44, 2.6.1.-). Catalysed by alanine-glyoxylate transaminase / (R)-3-amino-2-methylpropionate-pyruvate transaminase: R70331_02200; 2-aminoadipate transaminase: R70331_09470, R70331_23635.
Glyoxylate <=> Glycine. L-Alanine + Glyoxylate <=> Pyruvate + Glycine (R00369, EC 2.6.1.44, 2.6.1.-). Catalysed by alanine-glyoxylate transaminase / (R)-3-amino-2-methylpropionate-pyruvate transaminase: R70331_02200; 2-aminoadipate transaminase: R70331_09470, R70331_23635.
Uridine <=> alpha-D-Ribose 1-phosphate. Uridine + Orthophosphate <=> Uracil + alpha-D-Ribose 1-phosphate (R01876, EC 2.4.2.2). Catalysed by pyrimidine-nucleoside phosphorylase: deoA (R70331_21090); purine/pyrimidine-nucleoside phosphorylase: R70331_05970.
D-Ribulose 1-phosphate <=> Glycerone phosphate. D-Ribulose 1-phosphate <=> Glycerone phosphate + Glycolaldehyde (R12696, EC 4.1.2.17). Catalysed by L-fuculose-phosphate aldolase: R70331_24475.
1,4-Dihydroxy-2-naphthoate + all-trans-Polyprenyl diphosphate <=> Demethylmenaquinol. all-trans-Polyprenyl diphosphate + 1,4-Dihydroxy-2-naphthoate <=> Demethylmenaquinol + Diphosphate + CO2 (R10757, EC 2.5.1.74). Catalysed by 1,4-dihydroxy-2-naphthoate polyprenyltransferase: R70331_29825.
Demethylmenaquinol <=> Menaquinol. Demethylmenaquinol + S-Adenosyl-L-methionine <=> Menaquinol + S-Adenosyl-L-homocysteine (R09736, EC 2.1.1.163). Catalysed by demethylmenaquinone methyltransferase / 2-methoxy-6-polyprenyl-1,4-benzoquinol methylase: R70331_20425.
4-Hydroxybenzoate + all-trans-Polyprenyl diphosphate <=> 4-Hydroxy-3-polyprenylbenzoate. all-trans-Polyprenyl diphosphate + 4-Hydroxybenzoate <=> 4-Hydroxy-3-polyprenylbenzoate + Diphosphate (R05000, EC 2.5.1.39). Catalysed by 4-hydroxybenzoate polyprenyltransferase: R70331_02205, R70331_20420.
4-Hydroxy-3-polyprenylbenzoate <=> 2-Polyprenylphenol. 2-Polyprenylphenol + CO2 <=> 4-Hydroxy-3-polyprenylbenzoate (R04985, EC 4.1.1.98). Catalysed by 4-hydroxy-3-polyprenylbenzoate decarboxylase: R70331_10710; flavin prenyltransferase: R70331_20415, R70331_27200.
2-Methoxy-6-all-trans-polyprenyl-1,4-benzoquinol <=> 5-Methoxy-2-methyl-3-(all-trans-polyprenyl)benzene-1,4-diol. S-Adenosyl-L-methionine + 2-Methoxy-6-all-trans-polyprenyl-1,4-benzoquinol <=> S-Adenosyl-L-homocysteine + 5-Methoxy-2-methyl-3-(all-trans-polyprenyl)benzene-1,4-diol (R09737, EC 2.1.1.201). Catalysed by demethylmenaquinone methyltransferase / 2-methoxy-6-polyprenyl-1,4-benzoquinol methylase: R70331_20425.
UDP-glucose <=> UDP-glucuronate. UDP-glucose + H2O + 2 NAD+ <=> UDP-glucuronate + 2 NADH + 2 H+ (R00286, EC 1.1.1.22). Catalysed by UDPglucose 6-dehydrogenase: R70331_04665.
beta-D-Glucuronoside <=> D-Glucuronate. H2O + beta-D-Glucuronoside <=> D-Glucuronate + Alcohol (R01478, EC 3.2.1.31). Catalysed by beta-glucuronidase: R70331_06105.
Xylitol <=> D-Xylulose. Xylitol + NAD+ <=> D-Xylulose + NADH + H+ (R01896, EC 1.1.1.14). Catalysed by L-iditol 2-dehydrogenase: R70331_15585.
D-Xylulose <=> D-Xylulose 5-phosphate. ATP + D-Xylulose <=> ADP + D-Xylulose 5-phosphate (R01639, EC 2.7.1.17). Catalysed by xylulokinase: R70331_27690.
(GlcA)2 (GlcNAc)1 (S)1 <=> (GlcA)1 (GlcNAc)1 (S)1. G13040 + H2O <=> G09660 + D-Glucuronate (R07818, EC 3.2.1.31). Catalysed by beta-glucuronidase: R70331_06105.
(3S)-3-Hydroxyadipyl-CoA <=> 3-Oxoadipyl-CoA. (3S)-3-Hydroxyadipyl-CoA + NAD+ <=> 3-Oxoadipyl-CoA + NADH + H+ (R06941, EC 1.1.1.157). Catalysed by 3-hydroxybutyryl-CoA dehydrogenase: R70331_20180.
L-Leucine <=> 4-Methyl-2-oxopentanoate. L-Leucine + 2-Oxoglutarate <=> 4-Methyl-2-oxopentanoate + L-Glutamate (R01090, EC 2.6.1.42). Catalysed by branched-chain amino acid aminotransferase: R70331_24555.
4-Methyl-2-oxopentanoate + Thiamin diphosphate <=> 3-Methyl-1-hydroxybutyl-ThPP + CO2 (R07601, EC 1.2.4.4). Catalysed by 2-oxoisovalerate dehydrogenase E1 component subunit alpha: R70331_21170; 2-oxoisovalerate dehydrogenase E1 component subunit beta: R70331_21165.
3-Methyl-1-hydroxybutyl-ThPP + Enzyme N6-(lipoyl)lysine <=> [Dihydrolipoyllysine-residue (2-methylpropanoyl)transferase] S-(3-methylbutanoyl)dihydrolipoyllysine + Thiamin diphosphate (R07602, EC 1.2.4.4). Catalysed by 2-oxoisovalerate dehydrogenase E1 component subunit alpha: R70331_21170; 2-oxoisovalerate dehydrogenase E1 component subunit beta: R70331_21165.
[Dihydrolipoyllysine-residue (2-methylpropanoyl)transferase] S-(3-methylbutanoyl)dihydrolipoyllysine <=> 3-Methylbutanoyl-CoA + Enzyme N6-(dihydrolipoyl)lysine. 3-Methylbutanoyl-CoA + Enzyme N6-(dihydrolipoyl)lysine <=> CoA + [Dihydrolipoyllysine-residue (2-methylpropanoyl)transferase] S-(3-methylbutanoyl)dihydrolipoyllysine (R04097, EC 2.3.1.168). Catalysed by 2-oxoisovalerate dehydrogenase E2 component (dihydrolipoyl transacylase): R70331_21160.
Anthraniloyl-CoA <=> 2-Methylquinolin-4-ol. Anthraniloyl-CoA + 2 Malonyl-CoA <=> 2-Methylquinolin-4-ol + 3 CO2 + 3 CoA (R12049, EC 2.3.1.-). Catalysed by acyl carrier protein: R70331_05240, R70331_11910, R70331_14370.
Indoleglycerol phosphate <=> Indole. Indoleglycerol phosphate <=> Indole + D-Glyceraldehyde 3-phosphate (R02340, EC 4.2.1.20). Catalysed by tryptophan synthase alpha chain: R70331_20345; tryptophan synthase beta chain: R70331_20350.
Nitrogen <=> Ammonia. 16 ATP + Nitrogen + 8 Reduced ferredoxin + 8 H+ + 16 H2O <=> 16 Orthophosphate + 16 ADP + 8 Oxidized ferredoxin + 2 Ammonia + Hydrogen (R05185, EC 1.18.6.1). Catalysed by nitrogenase molybdenum-iron protein alpha chain: R70331_25245; nitrogenase iron protein NifH: nifH (R70331_25250); nitrogenase molybdenum-iron protein beta chain: R70331_25240.
L-2-Amino-6-oxoheptanedioate <=> meso-2,6-Diaminoheptanedioate. meso-2,6-Diaminoheptanedioate + NADP+ + H2O <=> L-2-Amino-6-oxoheptanedioate + Ammonia + NADPH + H+ (R02755, EC 1.4.1.16). Catalysed by diaminopimelate dehydrogenase: R70331_13775.
Acetate <=> Acetyl-CoA. ATP + Acetate + CoA <=> AMP + Diphosphate + Acetyl-CoA (R00235, EC 6.2.1.1). Catalysed by acetyl-CoA synthetase: R70331_03650, R70331_12905.
5,10-Methylenetetrahydrofolate <=> 5-Methyltetrahydrofolate. 5-Methyltetrahydrofolate + NAD+ <=> 5,10-Methylenetetrahydrofolate + NADH + H+ (R07168, EC 1.5.1.54). Catalysed by methionine synthase / methylenetetrahydrofolate reductase (NADH): R70331_13065.
2-Oxo-3-hydroxy-4-phosphobutanoate <=> O-Phospho-4-hydroxy-L-threonine. O-Phospho-4-hydroxy-L-threonine + 2-Oxoglutarate <=> 2-Oxo-3-hydroxy-4-phosphobutanoate + L-Glutamate (R05085, EC 2.6.1.52). Catalysed by phosphoserine aminotransferase: R70331_09435.
Thiamin monophosphate <=> Thiamine. Thiamin monophosphate + H2O <=> Thiamine + Orthophosphate (R02135, EC 3.1.3.1, 3.1.3.100). Catalysed by alkaline phosphatase: R70331_28710; ribosome biogenesis GTPase / thiamine phosphate phosphatase: R70331_13130, R70331_17425, R70331_18015.
Thiamine <=> Thiamin diphosphate. ATP + Thiamine <=> AMP + Thiamin diphosphate (R00619, EC 2.7.6.2). Catalysed by thiamine pyrophosphokinase: R70331_17095.
2-trans,6-trans-Farnesal <=> Farnesoic acid. 2-trans,6-trans-Farnesal + NAD+ + H2O <=> Farnesoic acid + NADH + H+ (R08146, EC 1.2.1.3). Catalysed by aldehyde dehydrogenase (NAD+): R70331_26860.
L-Threonine <=> 2-Oxobutanoate. L-Threonine <=> 2-Oxobutanoate + Ammonia (R00996, EC 4.3.1.19). Catalysed by threonine dehydratase: R70331_03025.
S-Adenosyl-L-homocysteine <=> S-Ribosyl-L-homocysteine. S-Adenosyl-L-homocysteine + H2O <=> S-Ribosyl-L-homocysteine + Adenine (R00194, EC 3.2.2.9). Catalysed by adenosylhomocysteine nucleosidase: R70331_12895.
7,8-Dihydroneopterin 3'-triphosphate <=> 6-Pyruvoyltetrahydropterin. 7,8-Dihydroneopterin 3'-triphosphate <=> 6-Pyruvoyltetrahydropterin + Triphosphate (R04286, EC 4.2.3.12). Catalysed by 6-pyruvoyltetrahydropterin/6-carboxytetrahydropterin synthase: R70331_16640.
